iCN718 strain model 470.2673: GLY transport
Organism: Acinetobacter baumannii strain 470.2673
3 reactions.

1. Glycine transport via ABC system (GLYabc)
   ATP C10H12N5O13P3 [cytosol] + Glycine [extracellular space] + H2O [cytosol] → ADP C10H12N5O10P2 [cytosol] + Glycine [cytosol] + H+ [cytosol] + Phosphate [cytosol]

2. Glycine reversible transport via proton symport (GLYt2r)
   Glycine [extracellular space] + H+ [extracellular space] → Glycine [cytosol] + H+ [cytosol]

3. Glycine transport via sodium symport (GLYt4)
   Glycine [extracellular space] + Sodium [extracellular space] → Glycine [cytosol] + Sodium [cytosol]